A KEGG organism pathway
Organism: Niveispirillum cyanobacteriorum (Prokaryotes > Bacteria > Alphaproteobacteria > Niveispirillum) (part 1 of 3)
Genes are placed on KEGG's reference pathway by orthology. The organism may not use every step.

[Reaction sequence 1]
Step 1: Oxaloacetate + Propanoyl-CoA <=> 2-Methylcitrate. 2-Methylcitrate + CoA <=> Propanoyl-CoA + Oxaloacetate + H2O (R00931, EC 2.3.3.5). Catalysed by 2-methylcitrate synthase: C0V82_17965.
Step 2: 2-Methylcitrate <=> 2-Methyl-trans-aconitate. 2-Methylcitrate <=> 2-Methyl-trans-aconitate + H2O (R11263, EC 4.2.1.117). Catalysed by 2-methylcitrate dehydratase (2-methyl-trans-aconitate forming): acnD (C0V82_17970).
Step 3: 2-Methyl-trans-aconitate <=> (Z)-But-2-ene-1,2,3-tricarboxylate (R11264, EC 5.3.3.-). Catalysed by 2-methylaconitate isomerase: prpF (C0V82_17975).
Step 4: (Z)-But-2-ene-1,2,3-tricarboxylate <=> (2S,3R)-3-Hydroxybutane-1,2,3-tricarboxylate. (2S,3R)-3-Hydroxybutane-1,2,3-tricarboxylate <=> (Z)-But-2-ene-1,2,3-tricarboxylate + H2O (R04425, EC 4.2.1.99). Catalysed by aconitate hydratase A / 2-methylisocitrate dehydratase: acnA (C0V82_09315).
Step 5: (2S,3R)-3-Hydroxybutane-1,2,3-tricarboxylate <=> Succinate. (2S,3R)-3-Hydroxybutane-1,2,3-tricarboxylate <=> Pyruvate + Succinate (R00409, EC 4.1.3.30). Catalysed by isocitrate/methylisocitrate lyase: C0V82_11855.
Step 6: Succinate <=> Fumarate. Quinone + Succinate <=> Hydroquinone + Fumarate (R02164, EC 1.3.5.1). Catalysed by succinate dehydrogenase flavoprotein subunit: C0V82_07070; succinate dehydrogenase iron-sulfur subunit: C0V82_07075; succinate dehydrogenase cytochrome b subunit: sdhC (C0V82_07060); succinate dehydrogenase membrane anchor subunit: sdhD (C0V82_07065).
Step 7: Fumarate <=> (S)-Malate. (S)-Malate <=> Fumarate + H2O (R01082, EC 4.2.1.2). Catalysed by fumarate hydratase, class I: C0V82_20890; fumarate hydratase, class II: fumC (C0V82_07815).
Step 8: (S)-Malate <=> Oxaloacetate. (S)-Malate + NAD+ <=> Oxaloacetate + NADH + H+ (R00342, EC 1.1.1.37). Catalysed by malate dehydrogenase: mdh (C0V82_10445).

[Reaction sequence 2]
Step 1: L-Aspartate <=> 4-Phospho-L-aspartate. ATP + L-Aspartate <=> ADP + 4-Phospho-L-aspartate (R00480, EC 2.7.2.4). Catalysed by aspartate kinase: C0V82_11815, C0V82_13060.
Step 2: 4-Phospho-L-aspartate <=> L-Aspartate 4-semialdehyde. L-Aspartate 4-semialdehyde + Orthophosphate + NADP+ <=> 4-Phospho-L-aspartate + NADPH + H+ (R02291, EC 1.2.1.11). Catalysed by aspartate-semialdehyde dehydrogenase: C0V82_00455, C0V82_07030.
Step 3: L-Aspartate 4-semialdehyde <=> L-2,4-Diaminobutanoate. L-Glutamate + L-Aspartate 4-semialdehyde <=> 2-Oxoglutarate + L-2,4-Diaminobutanoate (R06977, EC 2.6.1.76). Catalysed by diaminobutyrate-2-oxoglutarate transaminase: ectB (C0V82_13045).
Step 4: L-2,4-Diaminobutanoate <=> N(gamma)-Acetyldiaminobutyrate. L-2,4-Diaminobutanoate + Acetyl-CoA <=> N(gamma)-Acetyldiaminobutyrate + CoA (R06978, EC 2.3.1.178). Catalysed by L-2,4-diaminobutyric acid acetyltransferase: ectA (C0V82_13040).
Step 5: N(gamma)-Acetyldiaminobutyrate <=> Ectoine. N(gamma)-Acetyldiaminobutyrate <=> H2O + Ectoine (R06979, EC 4.2.1.108). Catalysed by L-ectoine synthase: C0V82_13050.

[Reaction sequence 3]
Step 1: D-Fructose 6-phosphate + D-Glyceraldehyde 3-phosphate <=> D-Erythrose 4-phosphate + D-Xylulose 5-phosphate (R01067, EC 2.2.1.1). Catalysed by transketolase: tkt (C0V82_02550).
Step 2: D-Erythrose 4-phosphate + D-Fructose 6-phosphate <=> Sedoheptulose 7-phosphate + D-Glyceraldehyde 3-phosphate. Sedoheptulose 7-phosphate + D-Glyceraldehyde 3-phosphate <=> D-Erythrose 4-phosphate + D-Fructose 6-phosphate (R08575, EC 2.2.1.2). Catalysed by transaldolase: fsa (C0V82_02285).
Step 3: Sedoheptulose 7-phosphate + D-Glyceraldehyde 3-phosphate <=> D-Ribose 5-phosphate + D-Xylulose 5-phosphate (R01641, EC 2.2.1.1). Catalysed by transketolase: tkt.
Step 4: D-Xylulose 5-phosphate <=> D-Ribulose 5-phosphate. D-Ribulose 5-phosphate <=> D-Xylulose 5-phosphate (R01529, EC 5.1.3.1). Catalysed by ribulose-phosphate 3-epimerase: C0V82_09120.
Step 5: D-Ribulose 5-phosphate <=> D-Ribose 5-phosphate. D-Ribose 5-phosphate <=> D-Ribulose 5-phosphate (R01056, EC 5.3.1.6). Catalysed by ribose 5-phosphate isomerase B: rpiB (C0V82_23545).

[Reaction sequence 4]
Step 1: beta-D-Glucose 6-phosphate <=> D-Glucono-1,5-lactone 6-phosphate. beta-D-Glucose 6-phosphate + NADP+ <=> D-Glucono-1,5-lactone 6-phosphate + NADPH + H+ (R02736, EC 1.1.1.363, 1.1.1.49). Catalysed by glucose-6-phosphate 1-dehydrogenase: zwf (C0V82_08140).
Step 2: D-Glucono-1,5-lactone 6-phosphate <=> 6-Phospho-D-gluconate. D-Glucono-1,5-lactone 6-phosphate + H2O <=> 6-Phospho-D-gluconate (R02035, EC 3.1.1.31). Catalysed by 6-phosphogluconolactonase: pgl (C0V82_08145); 6-phosphogluconolactonase: C0V82_20175.
Step 3: 6-Phospho-D-gluconate <=> 2-Dehydro-3-deoxy-6-phospho-D-gluconate. 6-Phospho-D-gluconate <=> 2-Dehydro-3-deoxy-6-phospho-D-gluconate + H2O (R02036, EC 4.2.1.12). Catalysed by phosphogluconate dehydratase: C0V82_08150.
Step 4: 2-Dehydro-3-deoxy-6-phospho-D-gluconate <=> D-Glyceraldehyde 3-phosphate + Pyruvate (R05605, EC 4.1.2.14). Catalysed by 2-dehydro-3-deoxyphosphogluconate aldolase / (4S)-4-hydroxy-2-oxoglutarate aldolase: C0V82_08155, C0V82_23980.

[Reaction sequence 5]
Step 1: Sulfate <=> Adenylyl sulfate. ATP + Sulfate <=> Diphosphate + Adenylyl sulfate (R00529, EC 2.7.7.4). Catalysed by bifunctional enzyme CysN/CysC: cysC (C0V82_24725), C0V82_26345; sulfate adenylyltransferase subunit 2: C0V82_24720, C0V82_26350.
Step 2: Adenylyl sulfate <=> 3'-Phosphoadenylyl sulfate. ATP + Adenylyl sulfate <=> ADP + 3'-Phosphoadenylyl sulfate (R00509, EC 2.7.1.25). Catalysed by bifunctional enzyme CysN/CysC: cysC, C0V82_26345.
Step 3: 3'-Phosphoadenylyl sulfate <=> Sulfite. Thioredoxin + 3'-Phosphoadenylyl sulfate <=> Thioredoxin disulfide + Sulfite + Adenosine 3',5'-bisphosphate (R02021, EC 1.8.4.8). Catalysed by phosphoadenosine phosphosulfate reductase: C0V82_24715.
Step 4: Sulfite <=> Hydrogen sulfide. Hydrogen sulfide + 3 NADP+ + 3 H2O <=> Sulfite + 3 NADPH + 3 H+ (R00858, EC 1.8.1.2). Catalysed by sulfite reductase (NADPH) flavoprotein alpha-component: C0V82_24745; sulfite reductase (NADPH) hemoprotein beta-component: C0V82_24705.

[Reaction sequence 6]
Step 1: Nitrate <=> Nitrite. Nitrite + Acceptor + H2O <=> Nitrate + Reduced acceptor (R00798, EC 1.7.99.-). Catalysed by assimilatory nitrate reductase catalytic subunit: C0V82_25155; nitrate reductase (cytochrome): C0V82_22560, C0V82_25690; nitrate reductase (cytochrome), electron transfer subunit: C0V82_22555, C0V82_25695.
Step 2: Nitrite <=> Ammonia. Ammonia + 3 NAD+ + 2 H2O <=> Nitrite + 3 NADH + 3 H+ (R00787, EC 1.7.1.4). Catalysed by nitrite reductase [NAD(P)H] small subunit: nirD (C0V82_25160); nitrite reductase [NAD(P)H] large subunit: C0V82_25165. Alternatively: Ammonia + 3 NADP+ + 2 H2O <=> Nitrite + 3 NADPH + 3 H+ (R00789, EC 1.7.1.4). Catalysed by nitrite reductase [NAD(P)H] small subunit: nirD; nitrite reductase [NAD(P)H] large subunit: C0V82_25165.

[Reaction sequence 7]
Step 1: (S)-Malate <=> Pyruvate + CO2. (S)-Malate + NADP+ <=> Pyruvate + CO2 + NADPH + H+ (R00216, EC 1.1.1.40). Catalysed by malate dehydrogenase (oxaloacetate-decarboxylating)(NADP+): C0V82_04295, C0V82_08290.
Step 2: Pyruvate <=> Phosphoenolpyruvate. ATP + Pyruvate + Orthophosphate <=> AMP + Phosphoenolpyruvate + Diphosphate (R00206, EC 2.7.9.1). Catalysed by pyruvate, orthophosphate dikinase: C0V82_00120.

[Reaction sequence 8 (genes listed for only part of it)]
Step 1: CO2 + D-Ribulose 1,5-bisphosphate <=> 3-Phospho-D-glycerate. Reaction R00024. No gene is listed for this step.
Step 2: 3-Phospho-D-glycerate <=> 3-Phospho-D-glyceroyl phosphate. ATP + 3-Phospho-D-glycerate <=> ADP + 3-Phospho-D-glyceroyl phosphate (R01512, EC 2.7.2.3). Catalysed by phosphoglycerate kinase: pgk (C0V82_17680).
Step 3: 3-Phospho-D-glyceroyl phosphate <=> D-Glyceraldehyde 3-phosphate. D-Glyceraldehyde 3-phosphate + Orthophosphate + NAD+ <=> 3-Phospho-D-glyceroyl phosphate + NADH + H+ (R01061, EC 1.2.1.12). Catalysed by glyceraldehyde 3-phosphate dehydrogenase (phosphorylating): gap (C0V82_02545).
Step 4: D-Glyceraldehyde 3-phosphate <=> Glycerone phosphate (R01015, EC 5.3.1.1). Catalysed by triosephosphate isomerase (TIM): C0V82_02605, C0V82_17500.
Step 5: D-Glyceraldehyde 3-phosphate + Glycerone phosphate <=> D-Fructose 1,6-bisphosphate. D-Fructose 1,6-bisphosphate <=> Glycerone phosphate + D-Glyceraldehyde 3-phosphate (R01068, EC 4.1.2.13). Catalysed by fructose-bisphosphate aldolase, class I: C0V82_01855.
Step 6: D-Fructose 1,6-bisphosphate <=> D-Fructose 6-phosphate. D-Fructose 1,6-bisphosphate + H2O <=> D-Fructose 6-phosphate + Orthophosphate (R00762, EC 3.1.3.11). Catalysed by fructose-1,6-bisphosphatase II / sedoheptulose-1,7-bisphosphatase: glpX (C0V82_01730).
Step 7: D-Fructose 6-phosphate + D-Glyceraldehyde 3-phosphate <=> D-Erythrose 4-phosphate + D-Xylulose 5-phosphate. Reaction R01067 (tkt), as in step 1 of reaction sequence 3.
Step 8: D-Erythrose 4-phosphate + Glycerone phosphate <=> Sedoheptulose 1,7-bisphosphate. Sedoheptulose 1,7-bisphosphate <=> Glycerone phosphate + D-Erythrose 4-phosphate (R01829, EC 4.1.2.13). Catalysed by fructose-bisphosphate aldolase, class I: C0V82_01855.
Step 9: From the product of step 7: D-Erythrose 4-phosphate + D-Fructose 6-phosphate <=> Sedoheptulose 7-phosphate + D-Glyceraldehyde 3-phosphate. Reaction R08575 (fsa), as in step 2 of reaction sequence 3.
Step 10: From the product of step 8: Sedoheptulose 1,7-bisphosphate <=> Sedoheptulose 7-phosphate. Sedoheptulose 1,7-bisphosphate + H2O <=> Sedoheptulose 7-phosphate + Orthophosphate (R01845, EC 3.1.3.11, 3.1.3.37). Catalysed by fructose-1,6-bisphosphatase II / sedoheptulose-1,7-bisphosphatase: glpX.
Step 11: Sedoheptulose 7-phosphate + D-Glyceraldehyde 3-phosphate <=> D-Ribose 5-phosphate + D-Xylulose 5-phosphate. Reaction R01641 (tkt), as in step 3 of reaction sequence 3.
Step 12: D-Ribose 5-phosphate <=> D-Ribulose 5-phosphate. Reaction R01056 (rpiB), as in step 5 of reaction sequence 3.
Step 13: From the product of step 11: D-Xylulose 5-phosphate <=> D-Ribulose 5-phosphate. Reaction R01529 (C0V82_09120), as in step 4 of reaction sequence 3.
Step 14: D-Ribulose 5-phosphate <=> D-Ribulose 1,5-bisphosphate. Reaction R01523. No gene is listed for this step.

[Reaction sequence 9 (genes listed for only part of it)]
Step 1: beta-D-Glucose 6-phosphate <=> D-Glucono-1,5-lactone 6-phosphate. Reaction R02736 (zwf), as in step 1 of reaction sequence 4. Alternatively: beta-D-Glucose 6-phosphate + NAD+ <=> D-Glucono-1,5-lactone 6-phosphate + NADH + H+ (R10907, EC 1.1.1.363). Catalysed by glucose-6-phosphate 1-dehydrogenase: zwf.
Step 2: D-Glucono-1,5-lactone 6-phosphate <=> 6-Phospho-D-gluconate. Reaction R02035 (pgl, C0V82_20175), as in step 2 of reaction sequence 4.
Step 3: 6-Phospho-D-gluconate <=> D-Ribulose 5-phosphate. Reaction R01528 or R10221. No gene is listed for this step.
Step 4: D-Ribulose 5-phosphate <=> D-Xylulose 5-phosphate. Reaction R01529 (C0V82_09120), as in step 4 of reaction sequence 3.
Step 5: From the product of step 3: D-Ribulose 5-phosphate <=> D-Ribose 5-phosphate. Reaction R01056 (rpiB), as in step 5 of reaction sequence 3.
Step 6: D-Ribose 5-phosphate + D-Xylulose 5-phosphate <=> Sedoheptulose 7-phosphate + D-Glyceraldehyde 3-phosphate. Reaction R01641 (tkt), as in step 3 of reaction sequence 3.
Step 7: Sedoheptulose 7-phosphate + D-Glyceraldehyde 3-phosphate <=> D-Erythrose 4-phosphate + D-Fructose 6-phosphate. Reaction R08575 (fsa), as in step 2 of reaction sequence 3.
Step 8: D-Erythrose 4-phosphate + D-Xylulose 5-phosphate <=> D-Fructose 6-phosphate + D-Glyceraldehyde 3-phosphate. Reaction R01067 (tkt), as in step 1 of reaction sequence 3.
Step 9: D-Fructose 6-phosphate <=> alpha-D-Glucose 6-phosphate. alpha-D-Glucose 6-phosphate <=> D-Fructose 6-phosphate (R13199, EC 5.3.1.9). Catalysed by glucose-6-phosphate isomerase: C0V82_05065.
Step 10: alpha-D-Glucose 6-phosphate <=> beta-D-Glucose 6-phosphate (R02739, EC 5.3.1.9). Catalysed by glucose-6-phosphate isomerase: C0V82_05065.

[Reaction sequence 10 (genes listed for only part of it)]
Step 1: Acetyl-CoA <=> Pyruvate. Reaction R01196 or R10866. No gene is listed for this step.
Step 2: Pyruvate <=> Phosphoenolpyruvate. Reaction R00206 (C0V82_00120), as in step 2 of reaction sequence 7.
Step 3: Phosphoenolpyruvate <=> Oxaloacetate. Orthophosphate + Oxaloacetate <=> H2O + Phosphoenolpyruvate + CO2 (R00345, EC 4.1.1.31). Catalysed by phosphoenolpyruvate carboxylase: C0V82_05105.
Step 4: Oxaloacetate <=> (S)-Malate. Reaction R00342 (mdh), as in step 8 of reaction sequence 1.
Step 5: (S)-Malate <=> Fumarate. Reaction R01082 (C0V82_20890, fumC), as in step 7 of reaction sequence 1.
Step 6: Fumarate <=> Succinate. Reaction R02164 (C0V82_07070, C0V82_07075, sdhC, sdhD), as in step 6 of reaction sequence 1.
Step 7: Succinate <=> Succinyl-CoA. ATP + Succinate + CoA <=> ADP + Orthophosphate + Succinyl-CoA (R00405, EC 6.2.1.5). Catalysed by succinyl-CoA synthetase alpha subunit: C0V82_10465; succinyl-CoA synthetase beta subunit: C0V82_10460.
Step 8: Succinyl-CoA <=> 2-Oxoglutarate. Reaction R01197. No gene is listed for this step.
Step 9: 2-Oxoglutarate <=> Isocitrate. Isocitrate + NADP+ <=> 2-Oxoglutarate + CO2 + NADPH + H+ (R00267, EC 1.1.1.42). Catalysed by isocitrate dehydrogenase: icd (C0V82_04195), C0V82_05695.
Step 10: Isocitrate <=> cis-Aconitate. Isocitrate <=> cis-Aconitate + H2O (R01900, EC 4.2.1.3). Catalysed by aconitate hydratase A / 2-methylisocitrate dehydratase: acnA.
Step 11: cis-Aconitate <=> Citrate. Citrate <=> cis-Aconitate + H2O (R01325, EC 4.2.1.3). Catalysed by aconitate hydratase A / 2-methylisocitrate dehydratase: acnA.
Step 12: Citrate <=> (3S)-Citryl-CoA. Reaction R01322. No gene is listed for this step.
Step 13: (3S)-Citryl-CoA <=> Oxaloacetate + Acetyl-CoA. Reaction R00354. No gene is listed for this step.

[Reaction sequence 11 (genes listed for only part of it)]
Step 1: Catechol <=> 2-Hydroxymuconate semialdehyde. Reaction R00816. No gene is listed for this step.
Step 2: 2-Hydroxymuconate semialdehyde <=> 2-Hydroxymuconate. 2-Hydroxymuconate semialdehyde + NAD+ + H2O <=> 2-Hydroxymuconate + NADH + H+ (R02762, EC 1.2.1.85). Catalysed by aminomuconate-semialdehyde/2-hydroxymuconate-6-semialdehyde dehydrogenase: C0V82_23395.
Step 3: 2-Hydroxymuconate <=> gamma-Oxalocrotonate (R03966, EC 5.3.2.6). Catalysed by 4-oxalocrotonate tautomerase: C0V82_09765.
Step 4: gamma-Oxalocrotonate <=> 2-Hydroxy-2,4-pentadienoate. gamma-Oxalocrotonate <=> 2-Hydroxy-2,4-pentadienoate + CO2 (R02602, EC 4.1.1.77). Catalysed by 2-oxo-3-hexenedioate decarboxylase: C0V82_23405.
Step 5: 2-Hydroxy-2,4-pentadienoate <=> 4-Hydroxy-2-oxopentanoate. 2-Hydroxy-2,4-pentadienoate + H2O <=> 4-Hydroxy-2-oxopentanoate (R02601, EC 4.2.1.80). Catalysed by 2-keto-4-pentenoate hydratase: C0V82_01350, C0V82_23960.
Step 6: 4-Hydroxy-2-oxopentanoate <=> Pyruvate + Acetaldehyde. Acetaldehyde + Pyruvate <=> 4-Hydroxy-2-oxopentanoate (R00750, EC 4.1.3.39). Catalysed by 4-hydroxy 2-oxovalerate aldolase: dmpG (C0V82_21140), C0V82_23400.
Step 7: Acetaldehyde <=> Acetyl-CoA. Acetaldehyde + CoA + NAD+ <=> Acetyl-CoA + NADH + H+ (R00228, EC 1.2.1.10). Catalysed by acetaldehyde dehydrogenase: C0V82_21145.
Step 8: New starting compound: 4-Methylcatechol <=> 2-Hydroxy-5-methyl-cis,cis-muconic semialdehyde. Reaction R05295. No gene is listed for this step.
Step 9: 2-Hydroxy-5-methyl-cis,cis-muconic semialdehyde <=> 2-Hydroxy-5-methyl-cis,cis-muconate. 2-Hydroxy-5-methyl-cis,cis-muconic semialdehyde + NAD+ + H2O <=> 2-Hydroxy-5-methyl-cis,cis-muconate + NADH + H+ (R05353, EC 1.2.1.85). Catalysed by aminomuconate-semialdehyde/2-hydroxymuconate-6-semialdehyde dehydrogenase: C0V82_23395.
Step 10: 2-Hydroxy-5-methyl-cis,cis-muconate <=> 2-Oxo-5-methyl-cis-muconate (R05389, EC 5.3.2.6). Catalysed by 4-oxalocrotonate tautomerase: C0V82_09765.
Step 11: 2-Oxo-5-methyl-cis-muconate <=> 2-Hydroxy-cis-hex-2,4-dienoate. 2-Oxo-5-methyl-cis-muconate <=> 2-Hydroxy-cis-hex-2,4-dienoate + CO2 (R05374, EC 4.1.1.77). Catalysed by 2-oxo-3-hexenedioate decarboxylase: C0V82_23405.
Step 12: 2-Hydroxy-cis-hex-2,4-dienoate <=> 4-Hydroxy-2-oxohexanoic acid. Reaction R05864. No gene is listed for this step.
Step 13: 4-Hydroxy-2-oxohexanoic acid <=> Pyruvate + Propanal. Reaction R05298. No gene is listed for this step.
Step 14: Propanal <=> Propanoyl-CoA. Reaction R09097. No gene is listed for this step.

[Reaction sequence 12]
Step 1: Phenylacetic acid <=> Phenylacetyl-CoA. ATP + Phenylacetic acid + CoA <=> AMP + Diphosphate + Phenylacetyl-CoA (R02539, EC 6.2.1.30). Catalysed by phenylacetate-CoA ligase: paaF (C0V82_12895), C0V82_13780, C0V82_18440.
Step 2: Phenylacetyl-CoA <=> 2-(1,2-Epoxy-1,2-dihydrophenyl)acetyl-CoA. Phenylacetyl-CoA + Oxygen + NADPH + H+ <=> 2-(1,2-Epoxy-1,2-dihydrophenyl)acetyl-CoA + H2O + NADP+ (R09838, EC 1.14.13.149). Catalysed by ring-1,2-phenylacetyl-CoA epoxidase subunit PaaA: C0V82_12820; ring-1,2-phenylacetyl-CoA epoxidase subunit PaaB: C0V82_12815; ring-1,2-phenylacetyl-CoA epoxidase subunit PaaC: paaI (C0V82_12810); ring-1,2-phenylacetyl-CoA epoxidase subunit PaaD: paaJ (C0V82_12805); ring-1,2-phenylacetyl-CoA epoxidase subunit PaaE: paaK (C0V82_12800).
Step 3: 2-(1,2-Epoxy-1,2-dihydrophenyl)acetyl-CoA <=> 2-Oxepin-2(3H)-ylideneacetyl-CoA (R09837, EC 5.3.3.18). Catalysed by 2-(1,2-epoxy-1,2-dihydrophenyl)acetyl-CoA isomerase: C0V82_12840, C0V82_24585.
Step 4: 2-Oxepin-2(3H)-ylideneacetyl-CoA <=> 3-Oxo-5,6-dehydrosuberyl-CoA semialdehyde. 2-Oxepin-2(3H)-ylideneacetyl-CoA + H2O <=> 3-Oxo-5,6-dehydrosuberyl-CoA semialdehyde (R09836, EC 3.3.2.12). Catalysed by oxepin-CoA hydrolase / 3-oxo-5,6-dehydrosuberyl-CoA semialdehyde dehydrogenase: C0V82_12845.
Step 5: 3-Oxo-5,6-dehydrosuberyl-CoA semialdehyde <=> 3-Oxo-5,6-dehydrosuberyl-CoA. 3-Oxo-5,6-dehydrosuberyl-CoA semialdehyde + NADP+ + H2O <=> 3-Oxo-5,6-dehydrosuberyl-CoA + NADPH + H+ (R09820, EC 1.2.1.91). Catalysed by oxepin-CoA hydrolase / 3-oxo-5,6-dehydrosuberyl-CoA semialdehyde dehydrogenase: C0V82_12845.
Step 6: 3-Oxo-5,6-dehydrosuberyl-CoA <=> 5-Carboxy-2-pentenoyl-CoA. 3-Oxo-5,6-dehydrosuberyl-CoA + CoA <=> 5-Carboxy-2-pentenoyl-CoA + Acetyl-CoA (R09839, EC 2.3.1.223). Catalysed by 2-(1,2-epoxy-1,2-dihydrophenyl)acetyl-CoA isomerase: C0V82_12840, C0V82_24585.
Step 7: 5-Carboxy-2-pentenoyl-CoA <=> (3S)-3-Hydroxyadipyl-CoA. 5-Carboxy-2-pentenoyl-CoA + H2O <=> (3S)-3-Hydroxyadipyl-CoA (R06942, EC 4.2.1.17). Catalysed by enoyl-CoA hydratase: C0V82_23500.
Step 8: (3S)-3-Hydroxyadipyl-CoA <=> 3-Oxoadipyl-CoA. (3S)-3-Hydroxyadipyl-CoA + NAD+ <=> 3-Oxoadipyl-CoA + NADH + H+ (R06941, EC 1.1.1.157). Catalysed by 3-hydroxybutyryl-CoA dehydrogenase: C0V82_11270, C0V82_12835, C0V82_22830.
Step 9: 3-Oxoadipyl-CoA <=> Succinyl-CoA. Succinyl-CoA + Acetyl-CoA <=> CoA + 3-Oxoadipyl-CoA (R00829, EC 2.3.1.16, 2.3.1.174). Catalysed by acetyl-CoA acyltransferase: C0V82_04985; 3-oxoadipyl-CoA thiolase: pcaF (C0V82_12825).

[Reaction sequence 13 (genes listed for only part of it)]
Step 1: Acetyl-CoA <=> Acetoacetyl-CoA. 2 Acetyl-CoA <=> CoA + Acetoacetyl-CoA (R00238, EC 2.3.1.16, 2.3.1.9). Catalysed by acetyl-CoA C-acetyltransferase: C0V82_09195, C0V82_19400, C0V82_23505, C0V82_25570; acetyl-CoA acyltransferase: C0V82_04985.
Step 2: Acetoacetyl-CoA <=> (R)-3-Hydroxybutanoyl-CoA. (R)-3-Hydroxybutanoyl-CoA + NADP+ <=> Acetoacetyl-CoA + NADPH + H+ (R01977, EC 1.1.1.36). Catalysed by acetoacetyl-CoA reductase: C0V82_09200.
Step 3: (R)-3-Hydroxybutanoyl-CoA <=> Crotonoyl-CoA. (R)-3-Hydroxybutanoyl-CoA <=> Crotonoyl-CoA + H2O (R03027, EC 4.2.1.55). Catalysed by 3-hydroxybutyryl-CoA dehydratase: C0V82_02155, C0V82_24630.
Step 4: Crotonoyl-CoA <=> (2S)-Ethylmalonyl-CoA. Reaction R09291. No gene is listed for this step.
Step 5: (2S)-Ethylmalonyl-CoA <=> (2R)-Ethylmalonyl-CoA (R09979, EC 5.1.99.1). Catalysed by methylmalonyl-CoA/ethylmalonyl-CoA epimerase: mce (C0V82_00870).
Step 6: (2R)-Ethylmalonyl-CoA <=> (2S)-Methylsuccinyl-CoA. Reaction R09292. No gene is listed for this step.
Step 7: (2S)-Methylsuccinyl-CoA <=> 2-Methylfumaryl-CoA. Reaction R09293. No gene is listed for this step.
Step 8: 2-Methylfumaryl-CoA <=> L-erythro-3-Methylmalyl-CoA. Reaction R05076. No gene is listed for this step.
Step 9: L-erythro-3-Methylmalyl-CoA <=> Propanoyl-CoA + Glyoxylate. Reaction R00934. No gene is listed for this step.
Step 10: Glyoxylate <=> L-Malyl-CoA. Reaction R00473. No gene is listed for this step.
Step 11: L-Malyl-CoA <=> (S)-Malate. Reaction R10612. No gene is listed for this step.
Step 12: From the product of step 9: Propanoyl-CoA <=> (S)-Methylmalonyl-CoA. ATP + Propanoyl-CoA + HCO3- <=> ADP + Orthophosphate + (S)-Methylmalonyl-CoA (R01859, EC 6.4.1.3). Catalysed by propionyl-CoA carboxylase alpha subunit: C0V82_25020; propionyl-CoA carboxylase beta subunit: C0V82_25015.
Step 13: (S)-Methylmalonyl-CoA <=> (R)-Methylmalonyl-CoA. (R)-Methylmalonyl-CoA <=> (S)-Methylmalonyl-CoA (R02765, EC 5.1.99.1). Catalysed by methylmalonyl-CoA/ethylmalonyl-CoA epimerase: mce.
Step 14: (R)-Methylmalonyl-CoA <=> Succinyl-CoA (R00833, EC 5.4.99.2). Catalysed by methylmalonyl-CoA mutase: C0V82_25025.

[Reaction sequence 14 (genes listed for only part of it)]
Step 1: Glycine <=> L-Serine. 5,10-Methylenetetrahydrofolate + Glycine + H2O <=> Tetrahydrofolate + L-Serine (R00945, EC 2.1.2.1). Catalysed by glycine hydroxymethyltransferase: glyA (C0V82_23540).
Step 2: L-Serine <=> Hydroxypyruvate. Reaction R00588. No gene is listed for this step.
Step 3: Hydroxypyruvate <=> D-Glycerate. D-Glycerate + NAD+ <=> Hydroxypyruvate + NADH + H+ (R01388, EC 1.1.1.26, 1.1.1.81). Catalysed by glyoxylate reductase: C0V82_14465; glyoxylate/hydroxypyruvate reductase: C0V82_19310, C0V82_23870.
Step 4: D-Glycerate <=> 2-Phospho-D-glycerate. D-Glycerate + ATP <=> 2-Phospho-D-glycerate + ADP (R08572, EC 2.7.1.165). Catalysed by glycerate 2-kinase: C0V82_19735.
Step 5: 2-Phospho-D-glycerate <=> Phosphoenolpyruvate. 2-Phospho-D-glycerate <=> Phosphoenolpyruvate + H2O (R00658, EC 4.2.1.11). Catalysed by enolase 1/2/3: C0V82_02630.
Step 6: Phosphoenolpyruvate <=> Oxaloacetate. Reaction R00345 (C0V82_05105), as in step 3 of reaction sequence 10.
Step 7: Oxaloacetate <=> (S)-Malate. Reaction R00342 (mdh), as in step 8 of reaction sequence 1.
Step 8: (S)-Malate <=> L-Malyl-CoA. Reaction R01256. No gene is listed for this step.
Step 9: L-Malyl-CoA <=> Glyoxylate. Reaction R00473. No gene is listed for this step.
Step 10: Glyoxylate <=> Glycine. Reaction R00588. No gene is listed for this step.

[Reaction sequence 15 (genes listed for only part of it)]
Step 1: trans-Cinnamate <=> cis-3-(3-Carboxyethenyl)-3,5-cyclohexadiene-1,2-diol. trans-Cinnamate + Oxygen + NADH + H+ <=> cis-3-(3-Carboxyethenyl)-3,5-cyclohexadiene-1,2-diol + NAD+ (R06783, EC 1.14.12.19). Catalysed by 3-phenylpropionate/trans-cinnamate dioxygenase ferredoxin reductase component: C0V82_25540; 3-phenylpropionate/trans-cinnamate dioxygenase ferredoxin component: C0V82_25775.
Step 2: cis-3-(3-Carboxyethenyl)-3,5-cyclohexadiene-1,2-diol <=> trans-2,3-Dihydroxycinnamate. Reaction R06785. No gene is listed for this step.
Step 3: From the substrate of step 1: trans-Cinnamate => trans-3-Hydroxycinnamate. Reaction R06781. No gene is listed for this step.
Step 4: trans-3-Hydroxycinnamate <=> trans-2,3-Dihydroxycinnamate. trans-3-Hydroxycinnamate + Oxygen + NADH + H+ <=> trans-2,3-Dihydroxycinnamate + H2O + NAD+ (R06787, EC 1.14.13.127). Catalysed by 3-(3-hydroxy-phenyl)propionate hydroxylase: C0V82_19750.
Step 5: trans-2,3-Dihydroxycinnamate <=> 2-Hydroxy-6-ketononatrienedioate. Reaction R06788. No gene is listed for this step.
Step 6: 2-Hydroxy-6-ketononatrienedioate <=> 2-Hydroxy-2,4-pentadienoate. 2-Hydroxy-6-ketononatrienedioate + H2O <=> 2-Hydroxy-2,4-pentadienoate + Fumarate (R06789, EC 3.7.1.14). Catalysed by 2-hydroxy-6-oxonona-2,4-dienedioate hydrolase: C0V82_22375, C0V82_22380.
Step 7: 2-Hydroxy-2,4-pentadienoate <=> 4-Hydroxy-2-oxopentanoate. Reaction R02601 (C0V82_01350, C0V82_23960), as in step 5 of reaction sequence 11.
Step 8: 4-Hydroxy-2-oxopentanoate <=> Acetaldehyde. Reaction R00750 (dmpG, C0V82_23400), as in step 6 of reaction sequence 11.
Step 9: Acetaldehyde <=> Acetyl-CoA. Reaction R00228 (C0V82_21145), as in step 7 of reaction sequence 11.

[Reaction sequence 16 (genes listed for only part of it)]
Step 1: D-Galacturonate <=> D-Tagaturonate (R01983, EC 5.3.1.12). Catalysed by glucuronate isomerase: C0V82_16400.
Step 2: D-Tagaturonate <=> D-Altronate. Reaction R02555. No gene is listed for this step.
Step 3: D-Altronate <=> 2-Dehydro-3-deoxy-D-gluconate. D-Altronate <=> 2-Dehydro-3-deoxy-D-gluconate + H2O (R01540, EC 4.2.1.7). Catalysed by altronate hydrolase: C0V82_24015; altronate dehydratase large subunit: C0V82_19655.
Step 4: 2-Dehydro-3-deoxy-D-gluconate <=> 2-Dehydro-3-deoxy-6-phospho-D-gluconate. ATP + 2-Dehydro-3-deoxy-D-gluconate <=> ADP + 2-Dehydro-3-deoxy-6-phospho-D-gluconate (R01541, EC 2.7.1.45). Catalysed by 2-dehydro-3-deoxygluconokinase: C0V82_23990.
Step 5: 2-Dehydro-3-deoxy-6-phospho-D-gluconate <=> Pyruvate + D-Glyceraldehyde 3-phosphate. Reaction R05605 (C0V82_08155, C0V82_23980), as in step 4 of reaction sequence 4.

[Reaction sequence 17 (genes listed for only part of it)]
Step 1: S,S-Dimethyl-beta-propiothetin <=> 3-(Methylthio)propanoate. Reaction R10333. No gene is listed for this step.
Step 2: 3-(Methylthio)propanoate <=> 3-(Methylthio)propanoyl-CoA. ATP + 3-(Methylthio)propanoate + CoA <=> AMP + Diphosphate + 3-(Methylthio)propanoyl-CoA (R10820, EC 6.2.1.44). Catalysed by 3-(methylthio)propionyl---CoA ligase: C0V82_01450, C0V82_13455, C0V82_18520.
Step 3: 3-(Methylthio)propanoyl-CoA <=> 3-(Methylthio)acryloyl-CoA. 3-(Methylthio)propanoyl-CoA + Acceptor <=> 3-(Methylthio)acryloyl-CoA + Reduced acceptor (R11130, EC 1.3.99.41). Catalysed by 3-(methylsulfanyl)propanoyl-CoA dehydrogenase: C0V82_03505, C0V82_04975.
Step 4: 3-(Methylthio)acryloyl-CoA <=> Methanethiol + Acetaldehyde. Reaction R10936. No gene is listed for this step.

[Further reactions]
  Acetyl-CoA <=> Malonyl-CoA. ATP + Acetyl-CoA + HCO3- <=> ADP + Orthophosphate + Malonyl-CoA (R00742, EC 6.4.1.2). Catalysed by acetyl-CoA carboxylase, biotin carboxylase subunit: accC (C0V82_04035); acetyl-CoA carboxylase carboxyl transferase subunit alpha: C0V82_12645; acetyl-CoA carboxylase carboxyl transferase subunit beta: C0V82_07840; acetyl-CoA carboxylase biotin carboxyl carrier protein: accB (C0V82_04040).
  3-Hydroxypropionyl-CoA <=> Propenoyl-CoA. 3-Hydroxypropionyl-CoA <=> Propenoyl-CoA + H2O (R03045, EC 4.2.1.17). Catalysed by enoyl-CoA hydratase: C0V82_23500.
  Crotonoyl-CoA <=> (S)-3-Hydroxybutanoyl-CoA. (S)-3-Hydroxybutanoyl-CoA <=> Crotonoyl-CoA + H2O (R03026, EC 4.2.1.17). Catalysed by enoyl-CoA hydratase: C0V82_23500.
  (S)-3-Hydroxybutanoyl-CoA <=> Acetoacetyl-CoA. (S)-3-Hydroxybutanoyl-CoA + NAD+ <=> Acetoacetyl-CoA + NADH + H+ (R01975, EC 1.1.1.35). Catalysed by 3-hydroxyacyl-CoA dehydrogenase: C0V82_04980, C0V82_15005.
  Oxaloacetate + Acetyl-CoA <=> Citrate. Citrate + CoA <=> Acetyl-CoA + H2O + Oxaloacetate (R00351, EC 2.3.3.1, 2.3.3.5). Catalysed by citrate synthase: gltA (C0V82_05990), C0V82_22510, C0V82_23935, C0V82_23940; 2-methylcitrate synthase: C0V82_17965.
  Isocitrate <=> Oxalosuccinate. Isocitrate + NADP+ <=> Oxalosuccinate + NADPH + H+ (R01899, EC 1.1.1.42). Catalysed by isocitrate dehydrogenase: icd, C0V82_05695.
  Oxalosuccinate <=> 2-Oxoglutarate. Oxalosuccinate <=> 2-Oxoglutarate + CO2 (R00268, EC 1.1.1.42). Catalysed by isocitrate dehydrogenase: icd, C0V82_05695.
  2-Oxoglutarate <=> L-Glutamate. L-Glutamate + NADP+ + H2O <=> 2-Oxoglutarate + Ammonia + NADPH + H+ (R00248, EC 1.4.1.13). Catalysed by glutamate synthase (NADPH) large chain: C0V82_07800; glutamate synthase (NADPH) small chain: C0V82_07810.
  5-Oxopentanoate <=> Glutarate. 5-Oxopentanoate + NAD+ + H2O <=> Glutarate + NADH + H+ (R02401, EC 1.2.1.20). Catalysed by succinate-semialdehyde dehydrogenase / glutarate-semialdehyde dehydrogenase: C0V82_01295, gabD (C0V82_01460), gabD (C0V82_19370), gabD (C0V82_25145).
  Glutarate <=> Glutaryl-CoA. Glutarate + Succinyl-CoA <=> Glutaryl-CoA + Succinate (R13035, EC 2.8.3.-). Catalysed by glutaryl-CoA transferase: C0V82_25425.
  Glutaryl-CoA <=> Crotonoyl-CoA. Glutaryl-CoA + Electron-transferring flavoprotein <=> Crotonoyl-CoA + Reduced electron-transferring flavoprotein + CO2 (R02488, EC 1.3.8.6). Catalysed by glutaryl-CoA dehydrogenase: C0V82_25420.
  L-Lysine <=> D-Lysine (R00460, EC 5.1.1.10). Catalysed by amino-acid racemase: C0V82_02265.
  L-2-Aminoadipate 6-semialdehyde <=> L-2-Aminoadipate (R13037). Catalysed by L-aminoadipate-semialdehyde dehydrogenase: C0V82_23715.
  Acetate <=> Acetyl-CoA. ATP + Acetate + CoA <=> AMP + Diphosphate + Acetyl-CoA (R00235, EC 6.2.1.1). Catalysed by acetyl-CoA synthetase: acs (C0V82_15350).
  10-Formyltetrahydrofolate <=> 5,10-Methenyltetrahydrofolate. 5,10-Methenyltetrahydrofolate + H2O <=> 10-Formyltetrahydrofolate + H+ (R01655, EC 3.5.4.9). Catalysed by methylenetetrahydrofolate dehydrogenase (NADP+) / methenyltetrahydrofolate cyclohydrolase: C0V82_11530.
  5,10-Methenyltetrahydrofolate <=> 5,10-Methylenetetrahydrofolate. 5,10-Methylenetetrahydrofolate + NADP+ <=> 5,10-Methenyltetrahydrofolate + NADPH (R01220, EC 1.5.1.5). Catalysed by methylenetetrahydrofolate dehydrogenase (NADP+) / methenyltetrahydrofolate cyclohydrolase: C0V82_11530.
  5,10-Methylenetetrahydrofolate <=> 5-Methyltetrahydrofolate. 5-Methyltetrahydrofolate + NAD+ <=> 5,10-Methylenetetrahydrofolate + NADH + H+ (R07168, EC 1.5.1.54). Catalysed by methylenetetrahydrofolate reductase (NADH): C0V82_00530.
  Maleamate <=> Maleic acid. Maleic acid + Ammonia <=> Maleamate + H2O (R03540, EC 3.5.1.107). Catalysed by maleamate amidohydrolase: C0V82_13835, C0V82_18220, C0V82_18420, C0V82_18480.
  Maleic acid <=> Fumarate (R01087, EC 5.2.1.1). Catalysed by maleate isomerase: C0V82_17475.
  (2R)-3-Sulfolactate <=> 3-Sulfopyruvate. (2R)-3-Sulfolactate + NAD+ <=> 3-Sulfopyruvate + NADH + H+ (R07136, EC 1.1.1.37). Catalysed by malate dehydrogenase: mdh.
  D-Galactonate <=> 2-Dehydro-3-deoxy-D-galactonate. D-Galactonate <=> 2-Dehydro-3-deoxy-D-galactonate + H2O (R03033, EC 4.2.1.6). Catalysed by galactonate dehydratase: C0V82_25980.
  2-Hydroxy-5-carboxymethylmuconate semialdehyde <=> 5-Carboxymethyl-2-hydroxymuconate. 2-Hydroxy-5-carboxymethylmuconate semialdehyde + NAD+ + H2O <=> 5-Carboxymethyl-2-hydroxymuconate + NADH + H+ (R04418, EC 1.1.1.312). Catalysed by 2-hydroxy-4-carboxymuconate semialdehyde hemiacetal dehydrogenase: C0V82_22505.
  2-Hydroxycyclohexane-1-carbonyl-CoA <=> 2-Oxocyclohexane-1-carbonyl-CoA. 2-Hydroxycyclohexane-1-carbonyl-CoA + NAD+ <=> 2-Oxocyclohexane-1-carbonyl-CoA + NADH + H+ (R05582, EC 1.1.1.-). Catalysed by 2-hydroxycyclohexanecarboxyl-CoA dehydrogenase: C0V82_17310.
  3-Oxopropanoate <=> Acetyl-CoA. 3-Oxopropanoate + CoA + NAD+ <=> Acetyl-CoA + CO2 + NADH + H+ (R00705, EC 1.2.1.18, 1.2.1.27). Catalysed by malonate-semialdehyde dehydrogenase (acetylating) / methylmalonate-semialdehyde dehydrogenase: mmsA (C0V82_17560), mmsA (C0V82_23490).
  3-Oxopropanoate <=> Acetyl-CoA. 3-Oxopropanoate + CoA + NADP+ <=> Acetyl-CoA + CO2 + NADPH + H+ (R00706, EC 1.2.1.18). Catalysed by malonate-semialdehyde dehydrogenase (acetylating) / methylmalonate-semialdehyde dehydrogenase: mmsA.
  D-Fructose 6-phosphate <=> D-Fructose 1,6-bisphosphate. ATP + D-Fructose 6-phosphate <=> ADP + D-Fructose 1,6-bisphosphate (R00756, EC 2.7.1.11). Catalysed by ATP-dependent phosphofructokinase / diphosphate-dependent phosphofructokinase: C0V82_02400.
  Oxaloacetate <=> Phosphoenolpyruvate. ATP + Oxaloacetate <=> ADP + Phosphoenolpyruvate + CO2 (R00341, EC 4.1.1.49). Catalysed by phosphoenolpyruvate carboxykinase (ATP): C0V82_12335.
  Acetaldehyde <=> Acetate. Acetaldehyde + NAD+ + H2O <=> Acetate + NADH + H+ (R00710, EC 1.2.1.3). Catalysed by aldehyde dehydrogenase (NAD+): C0V82_19360, C0V82_19835.
  Acetaldehyde <=> Acetate. Acetaldehyde + NADP+ + H2O <=> Acetate + NADPH + H+ (R00711, EC 1.2.1.-). Catalysed by aldehyde dehydrogenase: C0V82_05430.
  Glycolate <=> Glyoxylate. Glycolate + NADP+ <=> Glyoxylate + NADPH + H+ (R00465, EC 1.1.1.79). Catalysed by glyoxylate/hydroxypyruvate reductase: C0V82_19310, C0V82_23870.
  Glycolate <=> Glyoxylate. Glycolate + Oxygen <=> Glyoxylate + Hydrogen peroxide (R00475, EC 1.1.3.15). Catalysed by glycolate dehydrogenase FAD-linked subunit: C0V82_08585; glycolate dehydrogenase FAD-binding subunit: C0V82_15495; glycolate dehydrogenase iron-sulfur subunit: C0V82_15500.
  Glycolate <=> Glyoxylate. Glycolate + Acceptor <=> Glyoxylate + Reduced acceptor (R00476, EC 1.1.99.14). Catalysed by glycolate dehydrogenase FAD-linked subunit: C0V82_08585; glycolate dehydrogenase FAD-binding subunit: C0V82_15495; glycolate dehydrogenase iron-sulfur subunit: C0V82_15500.
  Glycolate <=> Glyoxylate. Glycolate + NAD+ <=> Glyoxylate + NADH + H+ (R00717, EC 1.1.1.26). Catalysed by glyoxylate reductase: C0V82_14465.
  Succinate + 2-Hydroxy-2,4-pentadienoate <=> 2-Hydroxy-6-oxonona-2,4-diene-1,9-dioate. 2-Hydroxy-2,4-pentadienoate + Succinate <=> 2-Hydroxy-6-oxonona-2,4-diene-1,9-dioate + H2O (R02603, EC 3.7.1.14). Catalysed by 2-hydroxy-6-oxonona-2,4-dienedioate hydrolase: C0V82_22375, C0V82_22380.
  Fumarate + Acetoacetate <=> 4-Fumarylacetoacetate. Acetoacetate + Fumarate <=> 4-Fumarylacetoacetate + H2O (R01364, EC 3.7.1.2). Catalysed by fumarylacetoacetate (FAA) hydrolase: C0V82_09245, C0V82_18790.
  (S)-Malate <=> Glyoxylate. (S)-Malate + CoA <=> Acetyl-CoA + H2O + Glyoxylate (R00472, EC 2.3.3.9). Catalysed by malate synthase: C0V82_19260.
  Pyruvate <=> Phosphoenolpyruvate. ATP + Pyruvate <=> ADP + Phosphoenolpyruvate (R00200, EC 2.7.1.40). Catalysed by pyruvate kinase: pyk (C0V82_23815).
  Pyruvate <=> Acetyl-CoA. Pyruvate + CoA + NAD+ <=> Acetyl-CoA + CO2 + NADH + H+ (R00209, EC 1.2.1.104). Catalysed by pyruvate dehydrogenase E1 component subunit alpha: pdhA (C0V82_02640); pyruvate dehydrogenase E1 component subunit beta: C0V82_02645; dihydrolipoyl dehydrogenase: lpdA (C0V82_02665), C0V82_05020; pyruvate dehydrogenase E2 component (dihydrolipoyllysine-residue acetyltransferase): C0V82_02650, C0V82_25805.
  Pyruvate + Succinate semialdehyde <=> 2,4-Dihydroxyhept-2-enedioate. Succinate semialdehyde + Pyruvate <=> 2,4-Dihydroxyhept-2-enedioate (R01647, EC 4.1.2.52). Catalysed by 4-hydroxy-2-oxoheptanedioate aldolase: C0V82_01515, C0V82_17895.
  Succinate semialdehyde <=> Succinate. Succinate semialdehyde + NAD+ + H2O <=> Succinate + NADH + H+ (R00713, EC 1.2.1.16). Catalysed by succinate-semialdehyde dehydrogenase / glutarate-semialdehyde dehydrogenase: C0V82_01295, gabD.
  Succinate semialdehyde <=> Succinate. Succinate semialdehyde + NADP+ + H2O <=> Succinate + NADPH + H+ (R00714, EC 1.2.1.16, 1.2.1.79). Catalysed by succinate-semialdehyde dehydrogenase / glutarate-semialdehyde dehydrogenase: C0V82_01295, gabD.

This pathway is Microbial metabolism in diverse environments - Niveispirillum cyanobacteriorum.
KEGG pathway ncb01120
Class: Pathway map
